One subsystem of Oscillatoria-nigro-viridis (paromita98/RECONSTRUCTION-OF-GENOME-SCALE-METABOLIC-MODEL), a genome-scale metabolic model of an organism or community that the file does not name: 14 reactions and 7 genes.

reaction | equation | compartment | EC | gene rule | PMID
glutamate racemase | L-Glutamate ⇌ D-Glutamate | cytosol | 5.1.1.3 | NC_019729_1_2825040_2825834 | -
UDP-N-acetylmuramoyl-L-alanine:D-glutamate ligase(ADP-forming) | ATP + D-Glutamate + UDP-N-acetylmuramoyl-L-alanine → Phosphate + H+ + ADP + UDP-N-acetylmuramoyl-L-alanyl-D-glutamate | cytosol | 6.3.2.9 | NC_019729_1_4078062_4079351 | -
UDP-N-acetylmuramoyl-L-alanyl-D-glutamate:(L)-meso-2,6-diaminoheptanedioate gamma-ligase (ADP-forming) | ATP + meso-2,6-Diaminopimelate + UDP-N-acetylmuramoyl-L-alanyl-D-glutamate → Phosphate + H+ + ADP + UDP-N-acetylmuramoyl-L-alanyl-D-gamma-glutamyl-meso-2-6-diaminopimelate | cytosol | 6.3.2.13 | NC_019729_1_5171524_5173071 | -
UDP-N-acetylmuramoyl-L-alanyl-D-glutamyl-meso-2,6-diaminoheptanedioate:D-alanyl-D-alanine ligase(ADP-forming) | ATP + Ala-Ala + UDP-N-acetylmuramoyl-L-alanyl-D-gamma-glutamyl-meso-2-6-diaminopimelate → Phosphate + H+ + ADP + UDP-N-acetylmuramoyl-L-alanyl-D-glutamyl-6-carboxy-L-lysyl-D-alanyl- D-alanine | cytosol | 6.3.2.10 | - | -
UDP-N-acetylmuramoyl-L-alanyl-gamma-D-glutamyl-meso-2,6-diaminopimeloyl-D-alanyl-D-alanine:undecaprenyl-phosphate phospho-N-acetylmuramoyl-pentapeptide-transferase | Undecaprenylphosphate + UDP-N-acetylmuramoyl-L-alanyl-D-glutamyl-6-carboxy-L-lysyl-D-alanyl- D-alanine ⇌ UMP + Undecaprenyl-diphospho-N-acetylmuramoyl-L-alanyl-D-glutamyl-meso-2-6-diaminopimeloyl-D-alanyl-D-alanine | cytosol | 2.7.8.13 | - | -
UDPMurAc(oyl-L-Ala-D-gamma-Glu-L-Lys-D-Ala-D-Ala):undecaprenyl-phosphate phospho-N-acetylmuramoyl-pentapeptide-transferase | Undecaprenylphosphate + UDPMurAc(oyl-L-Ala-D-gamma-Glu-L-Lys-D-Ala-D-Ala) ⇌ UMP + MurAc(oyl-L-Ala-D-gamma-Glu-L-Lys-D-Ala-D-Ala)-diphospho- undecaprenol | cytosol | 2.7.8.13 | - | -
UDP-N-acetyl-D-glucosamine:N-acetyl-alpha-D-muramyl(oyl-L-Ala-gamma-D-Glu-L-Lys-D-Ala-D-Ala)-diphosphoundecaprenol 4-beta-N-acetylglucosaminlytransferase | UDP-N-acetylglucosamine + MurAc(oyl-L-Ala-D-gamma-Glu-L-Lys-D-Ala-D-Ala)-diphospho- undecaprenol ⇌ UDP + Undecaprenyl-diphospho-N-acetylmuramoyl-(N-acetylglucosamine)-L-alanyl-gamma-D-glutamyl-L-lysyl-D-alanyl-D-alanine | cytosol | 2.4.1.227 | - | -
UDP-N-acetyl-D-glucosamine:undecaprenyl-diphospho-N-acetylmuramoyl-L-alanyl-gamma-D-glutamyl-meso-2,6-diaminopimeloyl-D-alanyl-D-alanine 4-beta-N-acetylglucosaminlytransferase | UDP-N-acetylglucosamine + Undecaprenyl-diphospho-N-acetylmuramoyl-L-alanyl-D-glutamyl-meso-2-6-diaminopimeloyl-D-alanyl-D-alanine ⇌ UDP + Undecaprenyl-diphospho-N-acetylmuramoyl--N-acetylglucosamine-L-ala-D-glu-meso-2-6-diaminopimeloyl-D-ala-D-ala | cytosol | 2.4.1.227 | - | -
Phosphoenolpyruvate:UDP-N-acetyl-D-glucosamine 1-carboxyvinyl-transferase | Phosphoenolpyruvate + UDP-N-acetylglucosamine → Phosphate + UDP-N-acetylglucosamine enolpyruvate | cytosol | 2.5.1.7 | NC_019729_1_137125_138405 | -
UDP-N-acetylmuramate:NADP+ oxidoreductase | H+ + NADH + UDP-N-acetylglucosamine enolpyruvate → NAD + UDP-MurNAc | cytosol | 1.3.1.98, 1.1.1.158 | NC_019729_1_5848192_5847350 | -
UDP-N-acetylmuramate:L-alanine ligase (ADP-forming) | ATP + L-Alanine + UDP-MurNAc → Phosphate + H+ + ADP + UDP-N-acetylmuramoyl-L-alanine | cytosol | 6.3.2.8 | NC_019729_1_5849974_5848493 | -
UDP-N-acetylmuramate:NADP+ oxidoreductase | H+ + NADPH + UDP-N-acetylglucosamine enolpyruvate → NADP + UDP-MurNAc | cytosol | 1.3.1.98, 1.1.1.158 | NC_019729_1_5848192_5847350 | -
D-AlanineD-Alanine ligase (ADP-forming) | ATP + 2 D-Alanine → Phosphate + H+ + ADP + Ala-Ala | cytosol | 6.3.2.4 | NC_019729_1_1644160_1645224 | -
UDP-N-acetylmuramoyl-L-alanyl-D-glutamyl-L-lysine:alanyl-D-alanine ligase (ADP-forming) | ATP + Ala-Ala + UDP-N-acetylmuramoyl-L-alanyl-D-glutamyl-L-lysine → Phosphate + H+ + ADP + UDP-N-acetylmuramoyl-L-alanyl-D-glutamyl-L-lysyl-D-alanyl-D-alanine | cytosol | 6.3.2.10 | - | -

Genes: NC_019729_1_2825040_2825834, NC_019729_1_137125_138405, NC_019729_1_1644160_1645224, NC_019729_1_4078062_4079351, NC_019729_1_5171524_5173071, NC_019729_1_5848192_5847350, NC_019729_1_5849974_5848493

Subsystem: PEPTIDOGLYCANSYN-PWY2